# 2-Oxocarboxylic acid metabolism - Lysinibacillus louembei
KEGG pathway llb01210
Organism: Lysinibacillus louembei (Prokaryotes > Bacteria > Bacilli > Lysinibacillus)
Projected from a reference pathway through KEGG orthologs, so not all of it need apply to this organism.
Class: Pathway map

Valine/isoleucine biosynthesis, pyruvate => valine / 2-oxobutanoate => isoleucine (module M00019, complete in this genome)
Step 1: Pyruvate => (S)-2-Acetolactate. (S)-2-Acetolactate + CO2 <=> 2 Pyruvate (R00226, EC 2.2.1.6). Catalysed by acetolactate synthase I/II/III large subunit: ilvB (R6U77_14075); acetolactate synthase I/III small subunit: ilvN (R6U77_14080).
Step 2: (S)-2-Acetolactate <=> 3-Hydroxy-3-methyl-2-oxobutanoic acid (R05071, EC 1.1.1.86). Catalysed by ketol-acid reductoisomerase: ilvC (R6U77_14085).
Step 3: 3-Hydroxy-3-methyl-2-oxobutanoic acid => (R)-2,3-Dihydroxy-3-methylbutanoate. (R)-2,3-Dihydroxy-3-methylbutanoate + NADP+ <=> 3-Hydroxy-3-methyl-2-oxobutanoic acid + NADPH + H+ (R04440, EC 1.1.1.86). Catalysed by ketol-acid reductoisomerase: ilvC.
- Alternative to steps 2-3: (S)-2-Acetolactate => (R)-2,3-Dihydroxy-3-methylbutanoate. (R)-2,3-Dihydroxy-3-methylbutanoate + NADP+ <=> (S)-2-Acetolactate + NADPH + H+ (R04439, EC 1.1.1.86). Catalysed by ketol-acid reductoisomerase: ilvC.
Step 4: (R)-2,3-Dihydroxy-3-methylbutanoate => 3-Methyl-2-oxobutanoic acid. (R)-2,3-Dihydroxy-3-methylbutanoate <=> 3-Methyl-2-oxobutanoic acid + H2O (R04441, EC 4.2.1.9). Catalysed by dihydroxy-acid dehydratase: ilvD (R6U77_14070).
Step 5: 3-Methyl-2-oxobutanoic acid <=> L-Valine. L-Valine + 2-Oxoglutarate <=> 3-Methyl-2-oxobutanoic acid + L-Glutamate (R01214, EC 2.6.1.42). Catalysed by branched-chain amino acid aminotransferase: R6U77_12165.
Step 6: New starting compound: 2-Oxobutanoate => (S)-2-Aceto-2-hydroxybutanoate. Pyruvate + 2-Oxobutanoate <=> (S)-2-Aceto-2-hydroxybutanoate + CO2 (R08648, EC 2.2.1.6). Catalysed by acetolactate synthase I/II/III large subunit: ilvB; acetolactate synthase I/III small subunit: ilvN.
Step 7: (S)-2-Aceto-2-hydroxybutanoate <=> (R)-3-Hydroxy-3-methyl-2-oxopentanoate (R05069, EC 1.1.1.86). Catalysed by ketol-acid reductoisomerase: ilvC.
Step 8: (R)-3-Hydroxy-3-methyl-2-oxopentanoate => (R)-2,3-Dihydroxy-3-methylpentanoate. (R)-2,3-Dihydroxy-3-methylpentanoate + NADP+ <=> (R)-3-Hydroxy-3-methyl-2-oxopentanoate + NADPH + H+ (R05068, EC 1.1.1.86). Catalysed by ketol-acid reductoisomerase: ilvC.
Step 9: (R)-2,3-Dihydroxy-3-methylpentanoate => (S)-3-Methyl-2-oxopentanoic acid. (R)-2,3-Dihydroxy-3-methylpentanoate <=> (S)-3-Methyl-2-oxopentanoic acid + H2O (R05070, EC 4.2.1.9). Catalysed by dihydroxy-acid dehydratase: ilvD.
Step 10: (S)-3-Methyl-2-oxopentanoic acid <=> L-Isoleucine. L-Isoleucine + 2-Oxoglutarate <=> (S)-3-Methyl-2-oxopentanoic acid + L-Glutamate (R02199, EC 2.6.1.42). Catalysed by branched-chain amino acid aminotransferase: R6U77_12165.

Citrate cycle, first carbon oxidation, oxaloacetate => 2-oxoglutarate (module M00010, complete in this genome)
Step 1: Oxaloacetate + Acetyl-CoA => Citrate. Citrate + CoA <=> Acetyl-CoA + H2O + Oxaloacetate (R00351, EC 2.3.3.5). Catalysed by 2-methylcitrate synthase: citZ (R6U77_12190).
Step 2: Citrate => Isocitrate. Citrate <=> cis-Aconitate + H2O (R01325, EC 4.2.1.3). Catalysed by aconitate hydratase A / 2-methylisocitrate dehydratase: acnA (R6U77_14240). Then: Isocitrate <=> cis-Aconitate + H2O (R01900, EC 4.2.1.3). Catalysed by aconitate hydratase A / 2-methylisocitrate dehydratase: acnA. Alternatively: Citrate <=> Isocitrate (R01324, EC 4.2.1.3). Catalysed by aconitate hydratase A / 2-methylisocitrate dehydratase: acnA.
Step 3: Isocitrate => 2-Oxoglutarate. Isocitrate + NADP+ <=> Oxalosuccinate + NADPH + H+ (R01899, EC 1.1.1.42). Catalysed by isocitrate dehydrogenase: icd (R6U77_12195). Then: Oxalosuccinate <=> 2-Oxoglutarate + CO2 (R00268, EC 1.1.1.42). Catalysed by isocitrate dehydrogenase: icd. Alternatively: Isocitrate + NADP+ <=> 2-Oxoglutarate + CO2 + NADPH + H+ (R00267, EC 1.1.1.42). Catalysed by isocitrate dehydrogenase: icd.

Ornithine biosynthesis, glutamate => ornithine (module M00028, complete in this genome)
Step 1: L-Glutamate => N-Acetyl-L-glutamate. Acetyl-CoA + L-Glutamate <=> CoA + N-Acetyl-L-glutamate (R00259, EC 2.3.1.1). Catalysed by glutamate N-acetyltransferase / amino-acid N-acetyltransferase: argJ (R6U77_11865).
Step 2: N-Acetyl-L-glutamate => N-Acetyl-L-glutamate 5-phosphate. ATP + N-Acetyl-L-glutamate <=> ADP + N-Acetyl-L-glutamate 5-phosphate (R02649, EC 2.7.2.8). Catalysed by acetylglutamate kinase: argB (R6U77_11870).
Step 3: N-Acetyl-L-glutamate 5-phosphate => N-Acetyl-L-glutamate 5-semialdehyde. N-Acetyl-L-glutamate 5-semialdehyde + Orthophosphate + NADP+ <=> N-Acetyl-L-glutamate 5-phosphate + NADPH + H+ (R03443, EC 1.2.1.38). Catalysed by N-acetyl-gamma-glutamyl-phosphate reductase: argC (R6U77_11860).
Step 4: N-Acetyl-L-glutamate 5-semialdehyde => N-Acetylornithine. N-Acetylornithine + 2-Oxoglutarate <=> N-Acetyl-L-glutamate 5-semialdehyde + L-Glutamate (R02283, EC 2.6.1.11). Catalysed by acetylornithine/N-succinyldiaminopimelate aminotransferase: R6U77_11875.
Step 5: N-Acetylornithine => L-Ornithine. N-Acetylornithine + L-Glutamate <=> L-Ornithine + N-Acetyl-L-glutamate (R02282, EC 2.3.1.35). Catalysed by glutamate N-acetyltransferase / amino-acid N-acetyltransferase: argJ.

Leucine biosynthesis, 2-oxoisovalerate => 2-oxoisocaproate (module M00432, complete in this genome)
Step 1: 3-Methyl-2-oxobutanoic acid + Acetyl-CoA => alpha-Isopropylmalate. alpha-Isopropylmalate + CoA <=> Acetyl-CoA + 3-Methyl-2-oxobutanoic acid + H2O (R01213, EC 2.3.3.13). Catalysed by 2-isopropylmalate synthase: R6U77_09175, R6U77_14090.
Step 2: alpha-Isopropylmalate => (2R,3S)-3-Isopropylmalate. alpha-Isopropylmalate <=> 2-Isopropylmaleate + H2O (R03968, EC 4.2.1.33). Catalysed by 3-isopropylmalate/(R)-2-methylmalate dehydratase large subunit: leuC (R6U77_14100); 3-isopropylmalate/(R)-2-methylmalate dehydratase small subunit: leuD (R6U77_14105). Then: (2R,3S)-3-Isopropylmalate <=> 2-Isopropylmaleate + H2O (R04001, EC 4.2.1.33). Catalysed by 3-isopropylmalate/(R)-2-methylmalate dehydratase large subunit: leuC; 3-isopropylmalate/(R)-2-methylmalate dehydratase small subunit: leuD.
Step 3: (2R,3S)-3-Isopropylmalate => 4-Methyl-2-oxopentanoate. (2R,3S)-3-Isopropylmalate + NAD+ <=> (2S)-2-Isopropyl-3-oxosuccinate + NADH + H+ (R04426, EC 1.1.1.85). Catalysed by 3-isopropylmalate dehydrogenase: leuB (R6U77_14095). Then: 4-Methyl-2-oxopentanoate + CO2 <=> (2S)-2-Isopropyl-3-oxosuccinate (R01652). Non-enzymatic.

Isoleucine biosynthesis, pyruvate => 2-oxobutanoate (module M00535, partly present)
Step 1: Pyruvate => (R)-2-Methylmalate. Reaction R07399. No gene is listed for this step.
Step 2: (R)-2-Methylmalate => 2-Methylmaleate. (R)-2-Methylmalate <=> 2-Methylmaleate + H2O (R03896, EC 4.2.1.35). Catalysed by 3-isopropylmalate/(R)-2-methylmalate dehydratase large subunit: leuC; 3-isopropylmalate/(R)-2-methylmalate dehydratase small subunit: leuD.
Step 3: 2-Methylmaleate => D-erythro-3-Methylmalate. 2-Methylmaleate + H2O <=> D-erythro-3-Methylmalate (R03898, EC 4.2.1.35). Catalysed by 3-isopropylmalate/(R)-2-methylmalate dehydratase large subunit: leuC; 3-isopropylmalate/(R)-2-methylmalate dehydratase small subunit: leuD.
Step 4: D-erythro-3-Methylmalate => 2-Oxobutanoate. 2-Oxobutanoate + CO2 + NADH + H+ <=> D-erythro-3-Methylmalate + NAD+ (R00994, EC 1.1.1.85). Catalysed by 3-isopropylmalate dehydrogenase: leuB.

Further reactions
- L-Aspartate => 4-Phospho-L-aspartate. ATP + L-Aspartate <=> ADP + 4-Phospho-L-aspartate (R00480, EC 2.7.2.4). Catalysed by aspartate kinase: R6U77_15770.
- 4-Phospho-L-aspartate => L-Aspartate 4-semialdehyde. L-Aspartate 4-semialdehyde + Orthophosphate + NADP+ <=> 4-Phospho-L-aspartate + NADPH + H+ (R02291, EC 1.2.1.11). Catalysed by aspartate-semialdehyde dehydrogenase: R6U77_18720.
- Links 2-Oxoglutarate + L-Phenylalanine and L-Glutamate + Phenylpyruvate. L-Phenylalanine + 2-Oxoglutarate <=> Phenylpyruvate + L-Glutamate (R00694, EC 2.6.1.1). Catalysed by aspartate aminotransferase: R6U77_13345.
- Links 2-Oxoglutarate + L-Tyrosine and L-Glutamate + 3-(4-Hydroxyphenyl)pyruvate. L-Tyrosine + 2-Oxoglutarate <=> 3-(4-Hydroxyphenyl)pyruvate + L-Glutamate (R00734, EC 2.6.1.1). Catalysed by aspartate aminotransferase: R6U77_13345.
- 2-Oxoglutarate => Succinyl-CoA. 2 Reduced ferredoxin + Succinyl-CoA + CO2 + 2 H+ <=> 2 Oxidized ferredoxin + 2-Oxoglutarate + CoA (R01197, EC 1.2.7.11, 1.2.7.3). Catalysed by 2-oxoglutarate/2-oxoacid ferredoxin oxidoreductase subunit alpha: R6U77_18610; 2-oxoglutarate/2-oxoacid ferredoxin oxidoreductase subunit beta: R6U77_18605.
- 2-Oxoglutarate => Succinyl-CoA. 2-Oxoglutarate + CoA + NAD+ <=> Succinyl-CoA + CO2 + NADH + H+ (R08549, EC 1.2.1.105). Catalysed by 2-oxoglutarate dehydrogenase E1 component: R6U77_15035; dihydrolipoyl dehydrogenase: lpdA (R6U77_00220), lpdA (R6U77_13740), lpdA (R6U77_17410); 2-oxoglutarate dehydrogenase E2 component (dihydrolipoamide succinyltransferase): odhB (R6U77_15030).
- 2-Oxoadipate => Glutaryl-CoA. 2-Oxoadipate + CoA + NAD+ <=> Glutaryl-CoA + CO2 + NADH + H+ (R01933, EC 1.2.1.-). Catalysed by dihydrolipoyl dehydrogenase: lpdA; 2-oxoglutarate dehydrogenase E2 component (dihydrolipoamide succinyltransferase): odhB.
- 2-Oxoadipate <=> L-2-Aminoadipate. L-2-Aminoadipate + 2-Oxoglutarate <=> 2-Oxoadipate + L-Glutamate (R01939, EC 2.6.1.39). Catalysed by 2-aminoadipate transaminase: R6U77_17490.
- Pyruvate => Acetyl-CoA. Pyruvate + CoA + NAD+ <=> Acetyl-CoA + CO2 + NADH + H+ (R00209, EC 1.2.1.104). Catalysed by pyruvate dehydrogenase E1 component subunit alpha: pdhA (R6U77_00235); pyruvate dehydrogenase E1 component subunit beta: R6U77_00230; dihydrolipoyl dehydrogenase: lpdA; pyruvate dehydrogenase E2 component (dihydrolipoyllysine-residue acetyltransferase): R6U77_00225.
- Pyruvate => Acetyl-CoA. 2 Reduced ferredoxin + Acetyl-CoA + CO2 + 2 H+ <=> 2 Oxidized ferredoxin + Pyruvate + CoA (R01196, EC 1.2.7.11). Catalysed by 2-oxoglutarate/2-oxoacid ferredoxin oxidoreductase subunit alpha: R6U77_18610; 2-oxoglutarate/2-oxoacid ferredoxin oxidoreductase subunit beta: R6U77_18605.
- 3-Methyl-2-oxobutanoic acid => 2-Methylpropanoyl-CoA. 3-Methyl-2-oxobutanoic acid + CoA + NAD+ <=> 2-Methylpropanoyl-CoA + CO2 + NADH + H+ (R01210, EC 1.2.1.25). Catalysed by 2-oxoisovalerate dehydrogenase E1 component subunit alpha: R6U77_13745; 2-oxoisovalerate dehydrogenase E1 component subunit beta: R6U77_13750; dihydrolipoyl dehydrogenase: lpdA; 2-oxoisovalerate dehydrogenase E2 component (dihydrolipoyl transacylase): R6U77_13755.
- 2-Oxobutanoate <=> (S)-2-Aminobutanoate. (S)-2-Aminobutanoate + 2-Oxoglutarate <=> 2-Oxobutanoate + L-Glutamate (R10991, EC 2.6.1.42). Catalysed by branched-chain amino acid aminotransferase: R6U77_12165.
- (S)-3-Methyl-2-oxopentanoic acid => (S)-2-Methylbutanoyl-CoA. (S)-3-Methyl-2-oxopentanoic acid + CoA + NAD+ <=> (S)-2-Methylbutanoyl-CoA + CO2 + NADH + H+ (R03171, EC 1.2.1.25). Catalysed by 2-oxoisovalerate dehydrogenase E1 component subunit alpha: R6U77_13745; 2-oxoisovalerate dehydrogenase E1 component subunit beta: R6U77_13750; dihydrolipoyl dehydrogenase: lpdA; 2-oxoisovalerate dehydrogenase E2 component (dihydrolipoyl transacylase): R6U77_13755.
- Oxaloacetate <=> L-Aspartate. L-Aspartate + 2-Oxoglutarate <=> Oxaloacetate + L-Glutamate (R00355, EC 2.6.1.1). Catalysed by aspartate aminotransferase: R6U77_13345.
- alpha-Isopropylmalate => (2R,3S)-3-Isopropylmalate. (2R,3S)-3-Isopropylmalate <=> alpha-Isopropylmalate (R10170, EC 4.2.1.33). Catalysed by 3-isopropylmalate/(R)-2-methylmalate dehydratase large subunit: leuC; 3-isopropylmalate/(R)-2-methylmalate dehydratase small subunit: leuD.
- (2R,3S)-3-Isopropylmalate => 4-Methyl-2-oxopentanoate. (2R,3S)-3-Isopropylmalate + NAD+ <=> 4-Methyl-2-oxopentanoate + CO2 + NADH + H+ (R10052, EC 1.1.1.85). Catalysed by 3-isopropylmalate dehydrogenase: leuB.
- 4-Methyl-2-oxopentanoate <=> L-Leucine. L-Leucine + 2-Oxoglutarate <=> 4-Methyl-2-oxopentanoate + L-Glutamate (R01090, EC 2.6.1.42). Catalysed by branched-chain amino acid aminotransferase: R6U77_12165.
- 4-Methyl-2-oxopentanoate => 3-Methylbutanoyl-CoA. 4-Methyl-2-oxopentanoate + CoA + NAD+ <=> 3-Methylbutanoyl-CoA + CO2 + NADH + H+ (R01651, EC 1.2.1.25). Catalysed by 2-oxoisovalerate dehydrogenase E1 component subunit alpha: R6U77_13745; 2-oxoisovalerate dehydrogenase E1 component subunit beta: R6U77_13750; dihydrolipoyl dehydrogenase: lpdA; 2-oxoisovalerate dehydrogenase E2 component (dihydrolipoyl transacylase): R6U77_13755.
- L-Alanine <=> Pyruvate. L-Alanine + Glyoxylate <=> Pyruvate + Glycine (R00369, EC 2.6.1.-). Catalysed by 2-aminoadipate transaminase: R6U77_17490.
- 2-(2'-Methylthio)ethylmalic acid <=> 3-(2'-Methylthio)ethylmalic acid (R08620, EC 4.2.1.170). Catalysed by 3-isopropylmalate/(R)-2-methylmalate dehydratase large subunit: leuC.
- Links 2-Oxo-5-methylthiopentanoic acid and Homomethionine. 2-Oxo-5-methylthiopentanoic acid + L-Amino acid <=> Homomethionine + 2-Oxo acid (R08622, EC 2.6.1.-). Catalysed by branched-chain amino acid aminotransferase: R6U77_12165.
- 2-(3'-Methylthio)propylmalic acid <=> 3-(3'-Methylthio)propylmalic acid (R08624, EC 4.2.1.170). Catalysed by 3-isopropylmalate/(R)-2-methylmalate dehydratase large subunit: leuC.
- Links 2-Oxo-6-methylthiohexanoic acid and Dihomomethionine. 2-Oxo-6-methylthiohexanoic acid + L-Amino acid <=> Dihomomethionine + 2-Oxo acid (R08626, EC 2.6.1.-). Catalysed by branched-chain amino acid aminotransferase: R6U77_12165.
- 2-(4'-Methylthio)butylmalic acid <=> 3-(4'-Methylthio)butylmalic acid (R08628, EC 4.2.1.170). Catalysed by 3-isopropylmalate/(R)-2-methylmalate dehydratase large subunit: leuC.
- 2-(5'-Methylthio)pentylmalic acid <=> 3-(5'-Methylthio)pentylmalic acid (R08634, EC 4.2.1.170). Catalysed by 3-isopropylmalate/(R)-2-methylmalate dehydratase large subunit: leuC.
- 2-(6'-Methylthio)hexylmalic acid <=> 3-(6'-Methylthio)hexylmalic acid (R08641, EC 4.2.1.170). Catalysed by 3-isopropylmalate/(R)-2-methylmalate dehydratase large subunit: leuC.
- 2-(7'-Methylthio)heptylmalic acid <=> 3-(7'-Methylthio)heptylmalic acid (R08645, EC 4.2.1.170). Catalysed by 3-isopropylmalate/(R)-2-methylmalate dehydratase large subunit: leuC.

Modules complete in this genome
- Valine/isoleucine biosynthesis, pyruvate => valine / 2-oxobutanoate => isoleucine (M00019)
- Ornithine biosynthesis, glutamate => ornithine (M00028)
- Citrate cycle, first carbon oxidation, oxaloacetate => 2-oxoglutarate (M00010)
- Citrate cycle, second carbon oxidation, 2-oxoglutarate => oxaloacetate (M00011)
- Leucine biosynthesis, 2-oxoisovalerate => 2-oxoisocaproate (M00432)
- Pyruvate oxidation, pyruvate => acetyl-CoA (M00307)
